# Cardiolipin Biosynthesis CL(i-12:0/14:0/15:0/i-17:0) (SMP0309831)

Organism: Mus musculus
Category: Metabolite Pathway / Metabolic

## Summary
Cardiolipin (CL) is an important component of the inner mitochondrial membrane where it constitutes about 20% of the total lipid composition. It is essential for the optimal function of numerous enzymes that are involved in mitochondrial energy metabolism (Wikipedia). Cardiolipin biosynthesis occurs mainly in the mitochondria, but there also exists an alternative synthesis route for CDP-diacylglycerol that takes place in the endoplasmic reticulum. This second route may supplement this pathway. All membrane-localized enzymes are coloured dark green in the image. First, dihydroxyacetone phosphate (or glycerone phosphate) from glycolysis is used by the cytosolic enzyme glycerol-3-phosphate dehydrogenase [NAD(+)] to synthesize sn-glycerol 3-phosphate. Second, the mitochondrial outer membrane enzyme glycerol-3-phosphate acyltransferase esterifies an acyl-group to the sn-1 position of sn-glycerol 3-phosphate to form 1-acyl-sn-glycerol 3-phosphate (lysophosphatidic acid or LPA). Third, the enzyme 1-acyl-sn-glycerol-3-phosphate acyltransferase converts LPA into phosphatidic acid (PA or 1,2-diacyl-sn-glycerol 3-phosphate) by esterifying an acyl-group to the sn-2 position of the glycerol backbone. PA is then transferred to the inner mitochondrial membrane to continue cardiolipin synthesis. Fourth, magnesium-dependent phosphatidate cytidylyltransferase catalyzes the conversion of PA into CDP-diacylglycerol. Fifth, CDP-diacylglycerol--glycerol-3-phosphate 3-phosphatidyltransferase synthesizes phosphatidylglycerophosphate (PGP). Sixth, phosphatidylglycerophosphatase and protein-tyrosine phosphatase dephosphorylates PGP to form phosphatidylglycerol (PG). Last, cardiolipin synthase catalyzes the synthesis of cardiolipin by transferring a phosphatidyl group from a second CDP-diacylglycerol to PG. It requires a divalent metal cation cofactor.

## References
PMID 3027100, PMID 3755721, PMID 3015943, PMID 1721057, PMID 16682971, PMID 16141072